Reactions with no subsystem in Levilactobacillus brevis (part 1 of 2)
Subsystem of Lactobacillus brevis strain BDGP6 (Tjmoutinho/Lactobacillus), a genome-scale metabolic model of Levilactobacillus brevis. It holds 297 reactions and 228 genes.

- H2O + N-Acyl-L-aspartate ⇌ L-Aspartate + Carboxylic acid in the cytosol. N-Acyl-L-aspartate amidohydrolase (EC 3.5.1.15), encoded by 1580_._171_._peg_._1514.
- H2O + gly-asp-L ⇌ Glycine + L-Aspartate in the cytosol. aminopeptidase (EC 3.4.13.18), encoded by (1580_._171_._peg_._2265 or 1580_._171_._peg_._2351) or 1580_._171_._peg_._647.
- H2O + Gly-Phe ⇌ Glycine + L-Phenylalanine in the cytosol. Gly-Phe aminopeptidase (EC 3.4.11.2), encoded by (1580_._171_._peg_._2265 or 1580_._171_._peg_._2351) or 1580_._171_._peg_._647.
- H2O + L-alanylglycine ⇌ Glycine + L-Alanine in the cytosol. aminopeptidase (EC 3.4.13.18), encoded by (1580_._171_._peg_._2265 or 1580_._171_._peg_._2351) or 1580_._171_._peg_._647.
- H2O + Gly-Tyr ⇌ Glycine + L-Tyrosine in the cytosol. Gly-Try aminopeptidase (EC 3.4.11.2), encoded by (1580_._171_._peg_._2265 or 1580_._171_._peg_._2351) or 1580_._171_._peg_._647.
- H2O + Gly-Gln ⇌ Glycine + L-Glutamine in the cytosol. aminopeptidase (EC 3.4.13.18), encoded by (1580_._171_._peg_._2265 or 1580_._171_._peg_._2351) or 1580_._171_._peg_._647.
- H2O + Gly-Cys ⇌ Glycine + L-Cysteine in the cytosol. Gly-Cys aminopeptidase (EC 3.4.11.2), encoded by (1580_._171_._peg_._2265 or 1580_._171_._peg_._2351) or 1580_._171_._peg_._647.
- H2O + gly-glu-L ⇌ L-Glutamate + Glycine in the cytosol. methionyl aminopeptidase, encoded by (1580_._171_._peg_._2265 or 1580_._171_._peg_._2351) or 1580_._171_._peg_._647.
- ATP + L-Glutamate + 10-Formyltetrahydrofolate → ADP + Phosphate + H+ + 10-Formyl-THF-L-glutamate in the cytosol. 10-Formyltetrahydrofolate:L-glutamate ligase (ADP-forming) (EC 6.3.2.12, 6.3.2.17), encoded by 1580_._171_._peg_._912 and 1580_._171_._peg_._912.
- H2O + ala-L-glu-L ⇌ L-Glutamate + L-Alanine in the cytosol. methionyl aminopeptidase, encoded by (1580_._171_._peg_._2265 or 1580_._171_._peg_._2351) or 1580_._171_._peg_._647.
- 2-Oxoglutarate + 4-Hydroxy-L-glutamate ⇌ L-Glutamate + 4-Hydroxy-2-oxoglutarate in the cytosol. 4-Hydroxy-L-glutamate:2-oxoglutarate aminotransferase (EC 2.6.1.23), encoded by 1580_._171_._peg_._2247 or 1580_._171_._peg_._514.
- ATP + L-Glutamate + H+ ⇌ ADP + L-Glutamyl 1-phosphate in the cytosol. ATP:L-glutamate 1-phosphotransferase (EC 2.7.2.13), encoded by 1580_._171_._peg_._1067.
- 41.2914 ATP + 0.00793966 NAD + 0.00793966 NADP + 0.00793966 CoA + 0.00793966 FAD + 0.00793966 Pyridoxal phosphate + 0.00793966 S-Adenosyl-L-methionine + 0.261005 L-Glutamate + 0.00793966 Heme + 0.00793966 Mn2+ + 0.409331 Glycine + 0.00793966 Zn2+ + 0.267561 L-Alanine + 0.0424026 GTP + 0.323695 L-Lysine + 0.148326 L-Aspartate + 0.00793966 GSH + 0.00793966 Sulfate + 0.193398 L-Arginine + 0.0261242 CTP + 0.261005 L-Glutamine + 0.216753 L-Serine + 0.00793966 TPP + 0.00793966 Cu2+ + 0.113498 L-Methionine + 0.0282247 UTP + 0.00793966 Ca2+ + 0.0544956 L-Tryptophan + 0.176189 L-Phenylalanine + 41.257 H+ + 0.11104 L-Tyrosine + 0.056954 L-Cysteine + 0.00793966 Tetrahydrofolate + 0.00793966 Cl- + 0.34746 L-Leucine + 0.0146279 dATP + 0.00793966 Putrescine + 0.0819482 L-Histidine + 0.161028 L-Proline + 0.148326 L-Asparagine + 0.00793966 Co2+ + 0.307716 L-Valine + 0.186842 L-Threonine + 0.00793966 Calomide + 0.00793966 10-Formyltetrahydrofolate + 0.00793966 K+ + 0.00793966 Riboflavin + 0.0122468 dGTP + 0.00793966 Mg + 0.00793966 Spermidine + 0.270429 L-Isoleucine + 0.00793966 5-Methyltetrahydrofolate + 0.0122468 dCTP + 0.0146279 TTP + 0.00793966 Siroheme + 0.00180606 Bactoprenyl diphosphate + 0.00793966 Fe2+ + 0.00793966 fe3 + 0.00180606 tcam + 0.00793966 ACP + 0.00793966 2-Demethylmenaquinone 8 + 0.00793966 Menaquinone 8 + 0.00858713 phosphatidylethanolamine dioctadecanoyl + 0.00858713 Phosphatidylglycerol dioctadecanoyl + 0.00793966 Ubiquinone-8 + 0.00180606 Peptidoglycan polymer (n subunits) + 0.00180606 glycerol teichoic acid (n=45), linked, unsubstituted + 0.00180606 glycerol teichoic acid (n=45), linked, D-ala substituted + 0.00180606 glycerol teichoic acid (n=45), linked, glucose substituted + 0.00858713 Diisoheptadecanoylphosphatidylethanolamine + 0.00858713 Dianteisoheptadecanoylphosphatidylethanolamine + 0.00858713 Diisoheptadecanoylphosphatidylglycerol + 0.00858713 Dianteisoheptadecanoylphosphatidylglycerol + 0.00180606 Stearoyllipoteichoic acid (n=24), linked, unsubstituted + 0.00180606 Isoheptadecanoyllipoteichoic acid (n=24), linked, unsubstituted + 0.00180606 Anteisoheptadecanoyllipoteichoic acid (n=24), linked, unsubstituted + 0.00180606 Stearoyllipoteichoic acid (n=24), linked, glucose substituted + 0.00180606 Isoheptadecanoyllipoteichoic acid (n=24), linked, glucose substituted + 0.00180606 Anteisoheptadecanoyllipoteichoic acid (n=24), linked, glucose substituted + 0.00180606 Stearoyllipoteichoic acid (n=24), linked, N-acetyl-D-glucosamine + 0.00180606 Isoheptadecanoyllipoteichoic acid (n=24), linked, N-acetyl-D-glucosamine + 0.00180606 Anteisoheptadecanoyllipoteichoic acid (n=24), linked, N-acetyl-D-glucosamine + 0.00180606 Stearoyllipoteichoic acid (n=24), linked, D-alanine substituted + 0.00180606 Isoheptadecanoyllipoteichoic acid (n=24), linked, D-alanine substituted + 0.00180606 Anteisoheptadecanoyllipoteichoic acid (n=24), linked, D-alanine substituted + 0.00858713 Stearoylcardiolipin (B. subtilis) + 0.00858713 Isoheptadecanoylcardiolipin (B. subtilis) + 0.00858713 Anteisoheptadecanoylcardiolipin (B. subtilis) + Protein biosynthesis + DNA replication + RNA transcription → 45.354 H2O + 41.257 ADP + 41.2491 Phosphate + 0.184895 PPi + 0.00793966 Dimethylbenzimidazole + 0.00793966 Cobinamide + Biomass + 0.00793966 apo-ACP + 0.00722423 Peptidoglycan polymer (n-1 subunits) in the cytosol. GramPositiveBiomass auto biomass, no gene assigned.
- Prenol-45n teichoic acid-glucose substituted + Peptidoglycan polymer (n-1 subunits) ⇌ H+ + Undecaprenylphosphate + glycerol teichoic acid (n=45), linked, glucose substituted in the cytosol. Teichoic acid (glucose substituted) export (EC 3.6.3.40), encoded by 1580_._171_._peg_._1034 and 1580_._171_._peg_._374.
- Prenol-45n teichoic acid + Peptidoglycan polymer (n-1 subunits) ⇌ H+ + Undecaprenylphosphate + glycerol teichoic acid (n=45), linked, unsubstituted in the cytosol. Teichoic acid (unsubstituted) export (EC 3.6.3.40), encoded by 1580_._171_._peg_._1034 and 1580_._171_._peg_._374.
- Prenol-45n teichoic acid-alanine substituted + Peptidoglycan polymer (n-1 subunits) ⇌ H+ + Undecaprenylphosphate + glycerol teichoic acid (n=45), linked, D-ala substituted in the cytosol. Teichoic acid (D-alanine substituted) export (EC 3.6.3.40), encoded by 1580_._171_._peg_._1034 and 1580_._171_._peg_._374.
- Undecaprenyl-diphospho-N-acetylmuramoyl--N-acetylglucosamine-L-ala-D-glu-meso-2-6-diaminopimeloyl-D-ala-D-ala + Peptidoglycan polymer (n-1 subunits) ⇌ Bactoprenyl diphosphate + Peptidoglycan polymer (n subunits) in the cytosol. Peptidoglycan subunit synthesis, encoded by 1580_._171_._peg_._34 or 1580_._171_._peg_._510.
- H2O + ala-L-Thr-L ⇌ L-Alanine + L-Threonine in the cytosol. methionyl aminopeptidase, encoded by (1580_._171_._peg_._2265 or 1580_._171_._peg_._2351) or 1580_._171_._peg_._647.
- H2O + Ala-Gln ⇌ L-Alanine + L-Glutamine in the cytosol. aminopeptidase (EC 3.4.13.18), encoded by (1580_._171_._peg_._2265 or 1580_._171_._peg_._2351) or 1580_._171_._peg_._647.
- H2O + ala-L-asp-L ⇌ L-Alanine + L-Aspartate in the cytosol. aminopeptidase (EC 3.4.13.18), encoded by (1580_._171_._peg_._2265 or 1580_._171_._peg_._2351) or 1580_._171_._peg_._647.
- H2O + Ala-His ⇌ L-Alanine + L-Histidine in the cytosol. aminopeptidase (EC 3.4.13.18), encoded by (1580_._171_._peg_._2265 or 1580_._171_._peg_._2351) or 1580_._171_._peg_._647.
- H2O + H+ + met-L-ala-L ⇌ L-Alanine + L-Methionine in the cytosol. methionyl aminopeptidase, encoded by (1580_._171_._peg_._2265 or 1580_._171_._peg_._2351) or 1580_._171_._peg_._647.
- H2O + Gly-Met ⇌ Glycine + L-Methionine in the cytosol. aminopeptidase (EC 3.4.13.18), encoded by (1580_._171_._peg_._2265 or 1580_._171_._peg_._2351) or 1580_._171_._peg_._647.
- H2O + Gly-Leu ⇌ Glycine + L-Leucine in the cytosol. Gly-Leu aminopeptidase (EC 3.4.11.2), encoded by (1580_._171_._peg_._2265 or 1580_._171_._peg_._2351) or 1580_._171_._peg_._647.
- H2O + Glycodeoxycholate ⇌ Glycine + Deoxycholate in the cytosol. Glycodeoxycholate amidohydrolase (EC 3.5.1.24), encoded by 1580_._171_._peg_._1383 or 1580_._171_._peg_._2590 or 1580_._171_._peg_._344 or 1580_._171_._peg_._367 or 1580_._171_._peg_._738.
- H2O + gly-asn-L ⇌ Glycine + L-Asparagine in the cytosol. methionyl aminopeptidase, encoded by (1580_._171_._peg_._2265 or 1580_._171_._peg_._2351) or 1580_._171_._peg_._647.
- H2O + Taurodeoxycholate ⇌ Taurine + Deoxycholate in the cytosol. Taurodeoxycholate amidohydrolase (EC 3.5.1.24), encoded by 1580_._171_._peg_._1383 or 1580_._171_._peg_._2590 or 1580_._171_._peg_._344 or 1580_._171_._peg_._367 or 1580_._171_._peg_._738.
- ATP + L-Tyrosine + L-Cysteine + 1-deoxy-D-xylulose5-phosphate → H2O + CO2 + PPi + AMP + L-Alanine + 2 H+ + 4-Methyl-5--2-phosphoethyl-thiazole + 4-Hydroxy-benzylalcohol in the cytosol. thiazole phosphate synthesis, encoded by 1580_._171_._peg_._88.
- H2O + O-Acylcarnitine ⇌ Carboxylic acid + H+ + Carnitine in the cytosol. O-Acylcarnitine acylhydrolase (EC 3.1.1.28), encoded by 1580_._171_._peg_._2399.
- H2O + Acyl-CoA ⇌ CoA + Carboxylic acid + 2 H+ in the cytosol. Acyl-CoA hydrolase (EC 3.1.2.18, 3.1.2.19, 3.1.2.20), encoded by 1580_._171_._peg_._1826.
- H2O + Amide ⇌ NH3 + Carboxylic acid in the cytosol. rxn07056 (EC 3.5.1.1, 3.5.1.12, 3.5.1.19), encoded by 1580_._171_._peg_._2046 or 1580_._171_._peg_._2310 or 1580_._171_._peg_._2474.
- 24 CDPglycerol + Diglucosyl-1,2 diisohexadecanoylglycerol ⇌ 24 CMP + 24 H+ + Isohexadecanoyllipoteichoic acid (n=24), linked, unsubstituted in the cytosol. isohexadecanoyl-lipoteichoic acid synthesis (n=24), linked, unsubstituted (EC 2.7.8.12), encoded by 1580_._171_._peg_._1370 or 1580_._171_._peg_._375.
- 24 ATP + 24 D-Alanine + Isohexadecanoyllipoteichoic acid (n=24), linked, unsubstituted → 24 PPi + 24 AMP + 48 H+ + Isohexadecanoyllipoteichoic acid (n=24), linked, D-alanine substituted in the cytosol. isohexadecanoyl-lipoteichoic acid synthesis (n=24), unlinked, D-alanine substituted, encoded by 1580_._171_._peg_._269.
- 24 UDP-glucose + Isohexadecanoyllipoteichoic acid (n=24), linked, unsubstituted ⇌ 24 UDP + Isohexadecanoyllipoteichoic acid (n=24), linked, glucose substituted in the cytosol. isohexadecanoyl-lipoteichoic acid synthesis (n=24), linked, glucose substituted (EC 2.4.1.52), encoded by 1580_._171_._peg_._55 or 1580_._171_._peg_._56 or 1580_._171_._peg_._57 or 1580_._171_._peg_._59 or 1580_._171_._peg_._60.
- NAD + (S,S)-2,3-Butanediol ⇌ NADH + H+ + (S)-Acetoin in the cytosol. (S,S)-Butane-2,3-diol:NAD+ oxidoreductase, encoded by 1580_._171_._peg_._2473.
- CoA + Myristoyl-ACP ⇌ Myristoyl-CoA + ACP in the cytosol. [Acyl-carrier-protein] acetyltransferase, encoded by 1580_._171_._peg_._596.
- CoA + H+ + Octodecanoyl-ACP ⇌ strcoa + ACP in the cytosol. stearyl-ACP:[acyl-carrier-protein] transferase (EC 2.3.1.3), encoded by 1580_._171_._peg_._596.
- CoA + 2 H+ + 13-methyl-tetra-decanoyl-ACP ⇌ fa3coa + ACP in the cytosol. 13-methyl-tetra-decanoyl-ACP:[acyl-carrier-protein] transferase (EC 2.3.1.0), encoded by 1580_._171_._peg_._596.
- 2-Methylbutyryl-CoA + ACP ⇌ CoA + H+ + 2-methylbutyryl-ACP in the cytosol. 2-methylbutanoyl-CoA:[acyl-carrier-protein] transferase (EC 2.3.1.0), encoded by 1580_._171_._peg_._596.
- Malonyl-acyl-carrierprotein- + 2-methylbutyryl-ACP → CO2 + ACP + 4-methyl-3-oxo-hexanoyl-ACP in the cytosol. 4-methyl-3-oxo-hexanoyl-ACP:malonyl-[acyl-carrier-protein] C-acyltransferase (decarboxylating) (EC 2.3.1.0), encoded by 1580_._171_._peg_._594 and 1580_._171_._peg_._598.
- Isobutyryl-CoA + ACP ⇌ CoA + H+ + isobutyryl-ACP in the cytosol. 2-methylpropionyl-CoA:[acyl-carrier-protein] transferase (EC 2.3.1.0), encoded by 1580_._171_._peg_._596.
- Malonyl-acyl-carrierprotein- + isobutyryl-ACP → CO2 + ACP + 4-methyl-3-oxo-pentanoyl-ACP in the cytosol. 2-methylpropionyl-ACP:malonyl-[acyl-carrier-protein] C-acyltransferase (decarboxylating) (EC 2.3.1.0), encoded by 1580_._171_._peg_._594 and 1580_._171_._peg_._598.
- CoA + 2 H+ + 14-methyl-hexa-decanoyl-ACP ⇌ fa12coa + ACP in the cytosol. 14-methyl-hexa-decanoyl-ACP:[acyl-carrier-protein] transferase (EC 2.3.1.0), encoded by 1580_._171_._peg_._596.
- fa12coa + 1-anteisoheptadecanoyl-sn-glycerol 3-phosphate → CoA + H+ + 1,2-dianteisoheptadecanoyl-sn-glycerol 3-phosphate in the cytosol. anteisoheptadecanoyl-1-acylglycerol-3-phosphate O-acyltransferase (EC 2.3.1.51), no gene assigned.
- ATP + 1,2-Dianteisoheptadecanoyl-sn-glycerol ⇌ ADP + 1,2-dianteisoheptadecanoyl-sn-glycerol 3-phosphate in the cytosol. anteisoheptadecanoyl-Diacylglycerol kinase (EC 2.7.1.107), encoded by 1580_._171_._peg_._384.
- CTP + 1,2-dianteisoheptadecanoyl-sn-glycerol 3-phosphate ⇌ PPi + H+ + CDP-1,2-dianteisoheptadecanoylglycerol in the cytosol. anteisoheptadecanoyl-phosphatidate cytidylyltransferase (EC 2.7.7.41), encoded by 1580_._171_._peg_._248.
- Glycerol-3-phosphate + CDP-1,2-dianteisoheptadecanoylglycerol ⇌ CMP + Dianteisoheptadecanoylphosphatidylglycerophosphate in the cytosol. anteisoheptadecanoyl-CDPdiacylglycerol:sn-glycerol-3-phosphate 3-phosphatidyltransferase (EC 2.7.8.5), encoded by 1580_._171_._peg_._899.
- H2O + Dianteisoheptadecanoylphosphatidylglycerophosphate → Phosphate + H+ + Dianteisoheptadecanoylphosphatidylglycerol in the cytosol. anteisoheptadecanoyl-Phosphatidylglycerophosphate phosphohydrolase (EC 3.1.3.27), no gene assigned.
- 2 Dianteisoheptadecanoylphosphatidylglycerol → Glycerol + Anteisoheptadecanoylcardiolipin (B. subtilis) in the cytosol. anteisoheptadecanoyl-cardiolipin synthase, no gene assigned.
- H2O + Glycerophosphoglycerol ⇌ H+ + Glycerol-3-phosphate + Glycerol in the cytosol. Glycerophosphodiester phosphodiesterase (Glycerophosphoglycerol) (EC 3.1.4.46), encoded by 1580_._171_._peg_._1661 or 1580_._171_._peg_._658 or 1580_._171_._peg_._927.
- Glycerol-3-phosphate + CDP-1,2-diisopentadecanoylglycerol ⇌ CMP + Diisopentadecanoylphosphatidylglycerophosphate in the cytosol. isopentadecanoyl-CDPdiacylglycerol:sn-glycerol-3-phosphate 3-phosphatidyltransferase (EC 2.7.8.5), encoded by 1580_._171_._peg_._899.
- Glycerol-3-phosphate + CDP-1,2-dianteisopentadecanoylglycerol ⇌ CMP + Dianteisopentadecanoylphosphatidylglycerophosphate in the cytosol. anteisopentadecanoyl-CDPdiacylglycerol:sn-glycerol-3-phosphate 3-phosphatidyltransferase (EC 2.7.8.5), encoded by 1580_._171_._peg_._899.
- Glycerol-3-phosphate + CDP-1,2-dihexadecanoylglycerol ⇌ CMP + Phosphatidylglycerophosphate dihexadecanoyl in the cytosol. Phosphatidylglycerol synthase (n-C16:0) (EC 2.7.8.5), encoded by 1580_._171_._peg_._899.
- Glycerol-3-phosphate + CDP-1,2-dioctadec-11-enoylglycerol ⇌ CMP + Phosphatidylglycerophosphate dioctadec-11-enoyl in the cytosol. Phosphatidylglycerol synthase (n-C18:1) (EC 2.7.8.5), encoded by 1580_._171_._peg_._899.
- Glycerol-3-phosphate + CDP-1,2-diisohexadecanoylglycerol ⇌ CMP + Diisohexadecanoylphosphatidylglycerophosphate in the cytosol. isohexadecanoyl-CDPdiacylglycerol:sn-glycerol-3-phosphate 3-phosphatidyltransferase (EC 2.7.8.5), encoded by 1580_._171_._peg_._899.
- Glycerol-3-phosphate + CDP-1,2-dioctadecanoylglycerol ⇌ CMP + Phosphatidylglycerophosphate dioctadecanoyl in the cytosol. Phosphatidylglycerol synthase (n-C18:0) (EC 2.7.8.5), encoded by 1580_._171_._peg_._899.
- Glycerol-3-phosphate + CDP-1,2-ditetradec-7-enoylglycerol ⇌ CMP + Phosphatidylglycerophosphate ditetradec-7-enoyl in the cytosol. Phosphatidylglycerol synthase (n-C14:1) (EC 2.7.8.5), encoded by 1580_._171_._peg_._899.
- Glycerol-3-phosphate + CDP-1,2-ditetradecanoylglycerol ⇌ CMP + Phosphatidylglycerophosphate ditetradecanoyl in the cytosol. Phosphatidylglycerol synthase (n-C14:0) (EC 2.7.8.5), encoded by 1580_._171_._peg_._899.
- Glycerol-3-phosphate + CDP-1,2-diisoheptadecanoylglycerol ⇌ CMP + Diisoheptadecanoylphosphatidylglycerophosphate in the cytosol. isoheptadecanoyl-CDPdiacylglycerol:sn-glycerol-3-phosphate 3-phosphatidyltransferase (EC 2.7.8.5), encoded by 1580_._171_._peg_._899.
- H2O + Diisoheptadecanoylphosphatidylglycerophosphate → Phosphate + H+ + Diisoheptadecanoylphosphatidylglycerol in the cytosol. isoheptadecanoyl-Phosphatidylglycerophosphate phosphohydrolase (EC 3.1.3.27), no gene assigned.
- 2 Diisoheptadecanoylphosphatidylglycerol → Glycerol + Isoheptadecanoylcardiolipin (B. subtilis) in the cytosol. isoheptadecanoyl-cardiolipin synthase, no gene assigned.
- Glycerol-3-phosphate + CDP-1,2-diisotetradecanoylglycerol ⇌ CMP + Diisotetradecanoylphosphatidylglycerophosphate in the cytosol. isotetradecanoyl-CDPdiacylglycerol:sn-glycerol-3-phosphate 3-phosphatidyltransferase (EC 2.7.8.5), encoded by 1580_._171_._peg_._899.
- Glycerol-3-phosphate + CDP-1,2-didodecanoylglycerol ⇌ CMP + Phosphatidylglycerophosphate didodecanoyl in the cytosol. Phosphatidylglycerol synthase (n-C12:0) (EC 2.7.8.5), encoded by 1580_._171_._peg_._899.
- Glycerol-3-phosphate + CDP-1,2-dihexadec-9-enoylglycerol ⇌ CMP + Phosphatidylglycerophosphate dihexadec-9-enoyl in the cytosol. Phosphatidylglycerol synthase (n-C16:1) (EC 2.7.8.5), encoded by 1580_._171_._peg_._899.
- Glycerol-3-phosphate + fa11coa → CoA + 1-isoheptadecanoyl-sn-glycerol 3-phosphate in the cytosol. isoheptadecanoyl-glycerol-3-phosphate O-acyltransferase (EC 2.3.1.15), no gene assigned.
- fa11coa + 1-isoheptadecanoyl-sn-glycerol 3-phosphate → CoA + H+ + 1,2-diisoheptadecanoyl-sn-glycerol 3-phosphate in the cytosol. isoheptadecanoyl-1-acylglycerol-3-phosphate O-acyltransferase (EC 2.3.1.51), no gene assigned.
- ATP + 1,2-Diisoheptadecanoyl-sn-glycerol ⇌ ADP + 1,2-diisoheptadecanoyl-sn-glycerol 3-phosphate in the cytosol. isoheptadecanoyl-Diacylglycerol kinase (EC 2.7.1.107), encoded by 1580_._171_._peg_._384.
- CTP + 1,2-diisoheptadecanoyl-sn-glycerol 3-phosphate ⇌ PPi + H+ + CDP-1,2-diisoheptadecanoylglycerol in the cytosol. isoheptadecanoyl-phosphatidate cytidylyltransferase (EC 2.7.7.41), encoded by 1580_._171_._peg_._248.
- L-Serine + CDP-1,2-diisoheptadecanoylglycerol → CMP + 2 H+ + Diisoheptadecanoylphosphatidylserine in the cytosol. isoheptadecanoyl-CDPdiacylglycerol-serine O-phosphatidyltransferase (EC 2.7.8.8), no gene assigned.
- 2 H+ + Diisoheptadecanoylphosphatidylserine → CO2 + Diisoheptadecanoylphosphatidylethanolamine in the cytosol. isoheptadecanoyl-phosphatidylserine decarboxylase (EC 4.1.1.65), no gene assigned.
- 2 H+ + Glycerol-3-phosphate + ocdca → H2O + 2-octadecanoyl-sn-glycerol 3-phosphate in the cytosol. Lysophospholipase L2 (2-acylglycerophosphotidate, n-C18:0) (EC 3.1.1.5), no gene assigned.
- H+ + ocdca + 2-octadecanoyl-sn-glycerol 3-phosphate → H2O + 1,2-dioctadecanoyl-sn-glycerol 3-phosphate in the cytosol. Phospholipase A1 (phosphatidate, n-C18:0) (periplasm) (EC 3.1.1.32), no gene assigned.
- CTP + 1,2-dioctadecanoyl-sn-glycerol 3-phosphate ⇌ PPi + H+ + CDP-1,2-dioctadecanoylglycerol in the cytosol. CDP-diacylglycerol synthetase (n-C18:0) (EC 2.7.7.41), encoded by 1580_._171_._peg_._248.
- ATP + 1,2-Diacyl-sn-glycerol dioctadecanoyl ⇌ ADP + 1,2-dioctadecanoyl-sn-glycerol 3-phosphate in the cytosol. diacylglycerol kinase (n-C18:0) (EC 2.7.1.107), encoded by 1580_._171_._peg_._384.
- Glycerol-3-phosphate + fa12coa → CoA + 1-anteisoheptadecanoyl-sn-glycerol 3-phosphate in the cytosol. anteisoheptadecanoyl-glycerol-3-phosphate O-acyltransferase (EC 2.3.1.15), no gene assigned.
- L-Serine + CDP-1,2-dianteisoheptadecanoylglycerol → CMP + 2 H+ + Dianteisoheptadecanoylphosphatidylserine in the cytosol. anteisoheptadecanoyl-CDPdiacylglycerol-serine O-phosphatidyltransferase (EC 2.7.8.8), no gene assigned.
- 2 H+ + Dianteisoheptadecanoylphosphatidylserine → CO2 + Dianteisoheptadecanoylphosphatidylethanolamine in the cytosol. anteisoheptadecanoyl-phosphatidylserine decarboxylase (EC 4.1.1.65), no gene assigned.
- CoA + 2 H+ + 12-methyl-tetra-decanoyl-ACP ⇌ fa4coa + ACP in the cytosol. 12-methyl-tetra-decanoyl-ACP:[acyl-carrier-protein] transferase (EC 2.3.1.0), encoded by 1580_._171_._peg_._596.
- CoA + 2 H+ + 12-methyl-tridecanoyl-ACP ⇌ fa1coa + ACP in the cytosol. 12-methyl-tridecanoyl-ACP:[acyl-carrier-protein] transferase (EC 2.3.1.0), encoded by 1580_._171_._peg_._596.
- CoA + 2 H+ + 15-methyl-hexa-decanoyl-ACP ⇌ fa11coa + ACP in the cytosol. 15-methyl-hexa-decanoyl-ACP:[acyl-carrier-protein] transferase (EC 2.3.1.0), encoded by 1580_._171_._peg_._596.
- CoA + 2 H+ + 14-methyl-pentadecanoyl-ACP ⇌ fa6coa + ACP in the cytosol. 14-methyl-pentadecanoyl-ACP:[acyl-carrier-protein] transferase (EC 2.3.1.0), encoded by 1580_._171_._peg_._596.
- Isovaleryl-CoA + ACP ⇌ CoA + H+ + isovaleryl-ACP in the cytosol. 3-methylbutanoyl-CoA:[acyl-carrier-protein] transferase (EC 2.3.1.0), encoded by 1580_._171_._peg_._596.
- Malonyl-acyl-carrierprotein- + isovaleryl-ACP → CO2 + ACP + 5-methyl-3-oxo-hexanoyl-ACP in the cytosol. 3-methylbutanoyl-ACP:malonyl-[acyl-carrier-protein] C-acyltransferase (decarboxylating) (EC 2.3.1.0), encoded by 1580_._171_._peg_._594 and 1580_._171_._peg_._598.
- NADPH + H+ + 5-methyl-3-oxo-hexanoyl-ACP → NADP + 5-methyl-3-hydroxy-hexanoyl-ACP in the cytosol. 5-methyl-3-oxo-hexanoyl-ACP:NADP+ oxidoreductase (EC 1.1.1.0), no gene assigned.
- 5-methyl-3-hydroxy-hexanoyl-ACP → H2O + 5-methyl-trans-hex-2-enoyl-ACP in the cytosol. 5-methyl-3-hydroxy-hexanoyl-ACP hydro-lyase (EC 4.2.1.0), no gene assigned.
- NADH + H+ + 5-methyl-trans-hex-2-enoyl-ACP → NAD + 5-methyl-hexanoyl-ACP in the cytosol. 5-methyl-trans-hex-2-enoyl-ACP:NAD+ oxidoreductase (A-specific) (EC 1.3.1.0), encoded by 1580_._171_._peg_._588.
- Malonyl-acyl-carrierprotein- + 5-methyl-hexanoyl-ACP → CO2 + ACP + 7-methyl-3-oxo-octanoyl-ACP in the cytosol. 5-methyl-hexanoyl-ACP:malonyl-[acyl-carrier-protein] C-acyltransferase (decarboxylating) (EC 2.3.1.0), encoded by 1580_._171_._peg_._594 and 1580_._171_._peg_._598.
- NADPH + H+ + 7-methyl-3-oxo-octanoyl-ACP → NADP + 7-methyl-3-hydroxy-octanoyl-ACP in the cytosol. 7-methyl-3-oxo-octanoyl-ACP:NADP+ oxidoreductase (EC 1.1.1.0), no gene assigned.
- 7-methyl-3-hydroxy-octanoyl-ACP → H2O + 7-methyl-trans-oct-2-enoyl-ACP in the cytosol. 7-methyl-3-hydroxy-octanoyl-ACP hydro-lyase (EC 4.2.1.0), no gene assigned.
- NADH + H+ + 7-methyl-trans-oct-2-enoyl-ACP → NAD + 7-methyl-octanoyl-ACP in the cytosol. 7-methyl-trans-oct-2-enoyl-ACP:NAD+ oxidoreductase (A-specific) (EC 1.3.1.0), encoded by 1580_._171_._peg_._588.
- Malonyl-acyl-carrierprotein- + 7-methyl-octanoyl-ACP → CO2 + ACP + 9-methyl-3-oxo-decanoyl-ACP in the cytosol. 7-methyl-octanoyl-ACP:malonyl-[acyl-carrier-protein] C-acyltransferase (decarboxylating) (EC 2.3.1.0), encoded by 1580_._171_._peg_._594 and 1580_._171_._peg_._598.
- NADPH + H+ + 9-methyl-3-oxo-decanoyl-ACP → NADP + 9-methyl-3-hydroxy-decanoyl-ACP in the cytosol. 9-methyl-3-oxo-decanoyl-ACP:NADP+ oxidoreductase (EC 1.1.1.0), no gene assigned.
- 9-methyl-3-hydroxy-decanoyl-ACP → H2O + 9-methyl-trans-dec-2-enoyl-ACP in the cytosol. 9-methyl-3-hydroxy-decanoyl-ACP hydro-lyase (EC 4.2.1.0), no gene assigned.
- NADH + H+ + 9-methyl-trans-dec-2-enoyl-ACP → NAD + 9-methyl-decanoyl-ACP in the cytosol. 9-methyl-trans-dec-2-enoyl-ACP:NAD+ oxidoreductase (A-specific) (EC 1.3.1.0), encoded by 1580_._171_._peg_._588.
- Malonyl-acyl-carrierprotein- + 9-methyl-decanoyl-ACP → CO2 + ACP + 11-methyl-3-oxo-dodecanoyl-ACP in the cytosol. 9-methyl-decanoyl-ACP:malonyl-[acyl-carrier-protein] C-acyltransferase (decarboxylating) (EC 2.3.1.0), encoded by 1580_._171_._peg_._594 and 1580_._171_._peg_._598.
- NADPH + H+ + 11-methyl-3-oxo-dodecanoyl-ACP → NADP + 11-methyl-3-hydroxy-dodecanoyl-ACP in the cytosol. 11-methyl-3-oxo-dodecanoyl-ACP:NADP+ oxidoreductase (EC 1.1.1.0), no gene assigned.
- 11-methyl-3-hydroxy-dodecanoyl-ACP → H2O + 11-methyl-trans-dodec-2-enoyl-ACP in the cytosol. 11-methyl-3-hydroxy-dodecanoyl-ACP hydro-lyase (EC 4.2.1.0), no gene assigned.
- NADH + H+ + 11-methyl-trans-dodec-2-enoyl-ACP → NAD + 11-methyl-dodecanoyl-ACP in the cytosol. 11-methyl-trans-dodec-2-enoyl-ACP:NAD+ oxidoreductase (A-specific) (EC 1.3.1.0), encoded by 1580_._171_._peg_._588.
- Malonyl-acyl-carrierprotein- + 11-methyl-dodecanoyl-ACP → CO2 + ACP + 13-methyl-3-oxo-tetra-decanoyl-ACP in the cytosol. 11-methyl-dodecanoyl-ACP:malonyl-[acyl-carrier-protein] C-acyltransferase (decarboxylating) (EC 2.3.1.0), encoded by 1580_._171_._peg_._594 and 1580_._171_._peg_._598.
- NADPH + H+ + 13-methyl-3-oxo-tetra-decanoyl-ACP → NADP + 13-methyl-3-hydroxy-tetra-decanoyl-ACP in the cytosol. 13-methyl-3-oxo-tetra-decanoyl-ACP:NADP+ oxidoreductase (EC 1.1.1.0), no gene assigned.
- 13-methyl-3-hydroxy-tetra-decanoyl-ACP → H2O + 13-methyl-trans-tetra-dec-2-enoyl-ACP in the cytosol. 13-methyl-3-hydroxy-tetra-decanoyl-ACP hydro-lyase (EC 4.2.1.0), no gene assigned.
- NADH + H+ + 13-methyl-trans-tetra-dec-2-enoyl-ACP → NAD + 13-methyl-tetra-decanoyl-ACP in the cytosol. 13-methyl-trans-tetra-dec-2-enoyl-ACP:NAD+ oxidoreductase (A-specific) (EC 1.3.1.0), encoded by 1580_._171_._peg_._588.
- Malonyl-acyl-carrierprotein- + 13-methyl-tetra-decanoyl-ACP → CO2 + ACP + 15-methyl-3-oxo-hexa-decanoyl-ACP in the cytosol. 13-methyl-tetra-decanoyl-ACP:malonyl-[acyl-carrier-protein] C-acyltransferase (decarboxylating) (EC 2.3.1.0), encoded by 1580_._171_._peg_._594 and 1580_._171_._peg_._598.
- NADPH + H+ + 15-methyl-3-oxo-hexa-decanoyl-ACP → NADP + 15-methyl-3-hydroxy-hexa-decanoyl-ACP in the cytosol. 15-methyl-3-oxo-hexa-decanoyl-ACP:NADP+ oxidoreductase (EC 1.1.1.0), no gene assigned.
- 15-methyl-3-hydroxy-hexa-decanoyl-ACP → H2O + 15-methyl-trans-hexa-dec-2-enoyl-ACP in the cytosol. 15-methyl-3-hydroxy-hexa-decanoyl-ACP hydro-lyase (EC 4.2.1.0), no gene assigned.
- NADH + H+ + 15-methyl-trans-hexa-dec-2-enoyl-ACP → NAD + 15-methyl-hexa-decanoyl-ACP in the cytosol. 15-methyl-trans-hexa-dec-2-enoyl-ACP:NAD+ oxidoreductase (A-specific) (EC 1.3.1.0), encoded by 1580_._171_._peg_._588.
- NADPH + H+ + 4-methyl-3-oxo-hexanoyl-ACP → NADP + 4-methyl-3-hydroxy-hexanoyl-ACP in the cytosol. 4-methyl-3-oxo-hexanoyl-ACP:NADP+ oxidoreductase (EC 1.1.1.0), no gene assigned.
- 4-methyl-3-hydroxy-hexanoyl-ACP → H2O + 4-methyl-trans-hex-2-enoyl-ACP in the cytosol. 4-methyl-3-hydroxy-hexanoyl-ACP hydro-lyase (EC 4.2.1.0), no gene assigned.
- NADH + H+ + 4-methyl-trans-hex-2-enoyl-ACP → NAD + 4-methyl-hexanoyl-ACP in the cytosol. 4-methyl-trans-hex-2-enoyl-ACP:NAD+ oxidoreductase (A-specific) (EC 1.3.1.0), encoded by 1580_._171_._peg_._588.
- Malonyl-acyl-carrierprotein- + 4-methyl-hexanoyl-ACP → CO2 + ACP + 6-methyl-3-oxo-octanoyl-ACP in the cytosol. 4-methyl-hexanoyl-ACP:malonyl-[acyl-carrier-protein] C-acyltransferase (decarboxylating) (EC 2.3.1.0), encoded by 1580_._171_._peg_._594 and 1580_._171_._peg_._598.
- NADPH + H+ + 6-methyl-3-oxo-octanoyl-ACP → NADP + 6-methyl-3-hydroxy-octanoyl-ACP in the cytosol. 6-methyl-3-oxo-octanoyl-ACP:NADP+ oxidoreductase (EC 1.1.1.0), no gene assigned.
- 6-methyl-3-hydroxy-octanoyl-ACP → H2O + 6-methyl-trans-oct-2-enoyl-ACP in the cytosol. 6-methyl-3-hydroxy-octanoyl-ACP hydro-lyase (EC 4.2.1.0), no gene assigned.
- NADH + H+ + 6-methyl-trans-oct-2-enoyl-ACP → NAD + 6-methyl-octanoyl-ACP in the cytosol. 6-methyl-trans-oct-2-enoyl-ACP:NAD+ oxidoreductase (A-specific) (EC 1.3.1.0), encoded by 1580_._171_._peg_._588.
- Malonyl-acyl-carrierprotein- + 6-methyl-octanoyl-ACP → CO2 + ACP + 8-methyl-3-oxo-decanoyl-ACP in the cytosol. 6-methyl-octanoyl-ACP:malonyl-[acyl-carrier-protein] C-acyltransferase (decarboxylating) (EC 2.3.1.0), encoded by 1580_._171_._peg_._594 and 1580_._171_._peg_._598.
- NADPH + H+ + 8-methyl-3-oxo-decanoyl-ACP → NADP + 8-methyl-3-hydroxy-decanoyl-ACP in the cytosol. 8-methyl-3-oxo-decanoyl-ACP:NADP+ oxidoreductase (EC 1.1.1.0), no gene assigned.
- 8-methyl-3-hydroxy-decanoyl-ACP → H2O + 8-methyl-trans-dec-2-enoyl-ACP in the cytosol. 8-methyl-3-hydroxy-decanoyl-ACP hydro-lyase (EC 4.2.1.0), no gene assigned.
- NADH + H+ + 8-methyl-trans-dec-2-enoyl-ACP → NAD + 8-methyl-decanoyl-ACP in the cytosol. 8-methyl-trans-dec-2-enoyl-ACP:NAD+ oxidoreductase (A-specific) (EC 1.3.1.0), encoded by 1580_._171_._peg_._588.
- Malonyl-acyl-carrierprotein- + 8-methyl-decanoyl-ACP → CO2 + ACP + 10-methyl-3-oxo-dodecanoyl-ACP in the cytosol. 8-methyl-decanoyl-ACP:malonyl-[acyl-carrier-protein] C-acyltransferase (decarboxylating) (EC 2.3.1.0), encoded by 1580_._171_._peg_._594 and 1580_._171_._peg_._598.
- NADPH + H+ + 10-methyl-3-oxo-dodecanoyl-ACP → NADP + 10-methyl-3-hydroxy-dodecanoyl-ACP in the cytosol. 10-methyl-3-oxo-dodecanoyl-ACP:NADP+ oxidoreductase (EC 1.1.1.0), no gene assigned.
- 10-methyl-3-hydroxy-dodecanoyl-ACP → H2O + 10-methyl-trans-dodec-2-enoyl-ACP in the cytosol. 10-methyl-3-hydroxy-dodecanoyl-ACP hydro-lyase (EC 4.2.1.0), no gene assigned.
- NADH + H+ + 10-methyl-trans-dodec-2-enoyl-ACP → NAD + 10-methyl-dodecanoyl-ACP in the cytosol. 10-methyl-trans-dodec-2-enoyl-ACP:NAD+ oxidoreductase (A-specific) (EC 1.3.1.0), encoded by 1580_._171_._peg_._588.
- Malonyl-acyl-carrierprotein- + 10-methyl-dodecanoyl-ACP → CO2 + ACP + 12-methyl-3-oxo-tetra-decanoyl-ACP in the cytosol. 10-methyl-dodecanoyl-ACP:malonyl-[acyl-carrier-protein] C-acyltransferase (decarboxylating) (EC 2.3.1.0), encoded by 1580_._171_._peg_._594 and 1580_._171_._peg_._598.
- NADPH + H+ + 12-methyl-3-oxo-tetra-decanoyl-ACP → NADP + 12-methyl-3-hydroxy-tetra-decanoyl-ACP in the cytosol. 12-methyl-3-oxo-tetra-decanoyl-ACP:NADP+ oxidoreductase (EC 1.1.1.0), no gene assigned.
- 12-methyl-3-hydroxy-tetra-decanoyl-ACP → H2O + 12-methyl-trans-tetra-dec-2-enoyl-ACP in the cytosol. 12-methyl-3-hydroxy-tetra-decanoyl-ACP hydro-lyase (EC 4.2.1.0), no gene assigned.
- NADH + H+ + 12-methyl-trans-tetra-dec-2-enoyl-ACP → NAD + 12-methyl-tetra-decanoyl-ACP in the cytosol. 12-methyl-trans-tetra-dec-2-enoyl-ACP:NAD+ oxidoreductase (A-specific) (EC 1.3.1.0), encoded by 1580_._171_._peg_._588.
- Malonyl-acyl-carrierprotein- + 12-methyl-tetra-decanoyl-ACP → CO2 + ACP + 14-methyl-3-oxo-hexa-decanoyl-ACP in the cytosol. 12-methyl-tetra-decanoyl-ACP:malonyl-[acyl-carrier-protein] C-acyltransferase (decarboxylating) (EC 2.3.1.0), encoded by 1580_._171_._peg_._594 and 1580_._171_._peg_._598.
- NADPH + H+ + 14-methyl-3-oxo-hexa-decanoyl-ACP → NADP + 14-methyl-3-hydroxy-hexa-decanoyl-ACP in the cytosol. 14-methyl-3-oxo-hexa-decanoyl-ACP:NADP+ oxidoreductase (EC 1.1.1.0), no gene assigned.
- 14-methyl-3-hydroxy-hexa-decanoyl-ACP → H2O + 14-methyl-trans-hexa-dec-2-enoyl-ACP in the cytosol. 14-methyl-3-hydroxy-hexa-decanoyl-ACP hydro-lyase (EC 4.2.1.0), no gene assigned.
- NADH + H+ + 14-methyl-trans-hexa-dec-2-enoyl-ACP → NAD + 14-methyl-hexa-decanoyl-ACP in the cytosol. 14-methyl-trans-hexa-dec-2-enoyl-ACP:NAD+ oxidoreductase (A-specific) (EC 1.3.1.0), encoded by 1580_._171_._peg_._588.
- → DNA replication in the cytosol. DNA replication, encoded by (1580_._171_._peg_._178 or 1580_._171_._peg_._1802 or 1580_._171_._peg_._2868) and 1580_._171_._peg_._1120 and 1580_._171_._peg_._1126 and 1580_._171_._peg_._132 and 1580_._171_._peg_._1805 and 1580_._171_._peg_._1806 and 1580_._171_._peg_._1810 and 1580_._171_._peg_._1811 and 1580_._171_._peg_._2742 and 1580_._171_._peg_._397 and 1580_._171_._peg_._403 and 1580_._171_._peg_._404 and 1580_._171_._peg_._414 and 1580_._171_._peg_._436 and 1580_._171_._peg_._442 and 1580_._171_._peg_._443 and 1580_._171_._peg_._615 and 1580_._171_._peg_._630 and 1580_._171_._peg_._703.
- ATP + Guanidinoethyl methyl phosphate ⇌ ADP + H+ + N'-Phosphoguanidinoethyl methyl phosphate in the cytosol. ATP:guanidinoethyyl-methyl-phosphate phosphotransferase (EC 2.7.3.7), encoded by 1580_._171_._peg_._1025.
- Succinylbenzoyl-CoA → CoA + 1-4-Dihydroxy-2-naphthoate in the cytosol. O-Succinylbenzoyl-CoA 1,4-dihydroxy-2-naphthoate-lyase (EC 4.1.3.36), encoded by 1580_._171_._peg_._1720.
- ATP + H+ + ribose-5-phosphate ⇌ ADP + Ribose 1,5-bisphosphate in the cytosol. ATP:D-ribose-5-phosphate 1-phosphotransferase (EC 2.7.1.18), encoded by 1580_._171_._peg_._951.
- CMP-N-acetylneuraminate + GT1a ⇌ CMP + H+ + GQ1 in the cytosol. rxn03463 (EC 2.4.99.8), encoded by 1580_._171_._peg_._640.
- Neu5Ac + GT1b ⇌ H2O + GQ1 in the cytosol. Acylneuraminyl hydrolase (EC 3.2.1.18), encoded by 1580_._171_._peg_._1519 or 1580_._171_._peg_._2311.
- H2O + LACT ⇌ D-Glucose + Galactose in the cytosol. Lactose galactohydrolase (EC 3.2.1.108, 3.2.1.23), encoded by 1580_._171_._peg_._1877 or 1580_._171_._peg_._1517 or 1580_._171_._peg_._1878 or 1580_._171_._peg_._1517.
- H2O + Maltopentaose ⇌ D-Glucose + Maltotetraose in the cytosol. Maltodextrin glucosidase (maltopentaose), encoded by 1580_._171_._peg_._1986.
- 2 H+ + 2 Glucose-1-phosphate ⇌ D-Glucose + D-glucose-1,6-biphosphate in the cytosol. D-Glucose-1-phosphate:D-glucose-1-phosphate 6-phosphotransferase (EC 2.7.1.41), encoded by 1580_._171_._peg_._1299 or 1580_._171_._peg_._1422 or 1580_._171_._peg_._1632 or 1580_._171_._peg_._1646.
- H2O + Maltohexaose ⇌ D-Glucose + Maltopentaose in the cytosol. Maltodextrin glucosidase (maltohexaose), encoded by 1580_._171_._peg_._1986.
- H2O + Maltotetraose ⇌ D-Glucose + Amylotriose in the cytosol. Maltodextrin glucosidase (maltotetraose), encoded by 1580_._171_._peg_._1986.
- D-Glucose ⇌ D-Fructose in the cytosol. D-glucose aldose-ketose-isomerase (EC 5.3.1.5), encoded by 1580_._171_._peg_._1578 or 1580_._171_._peg_._988.
- ATP + D-Fructose ⇌ ADP + H+ + D-fructose-6-phosphate in the cytosol. ATP:D-fructose 6-phosphotransferase (EC 2.7.1.1, 2.7.1.4), encoded by 1580_._171_._peg_._2006.
- ITP + D-fructose-6-phosphate ⇌ H+ + IDP + D-fructose-1,6-bisphosphate in the cytosol. ITP:D-fructose-6-phosphate 1-phosphotransferase (EC 2.7.1.11), encoded by 1580_._171_._peg_._2654 or 1580_._171_._peg_._2835.
- UTP + D-fructose-6-phosphate ⇌ UDP + H+ + D-fructose-1,6-bisphosphate in the cytosol. UTP:D-fructose-6-phosphate 1-phosphotransferase (EC 2.7.1.11), encoded by 1580_._171_._peg_._2654 or 1580_._171_._peg_._2835.
- ADP + D-fructose-6-phosphate ⇌ AMP + 2 H+ + D-fructose-1,6-bisphosphate in the cytosol. ADP:D-fructose-6-phosphate 1-phosphotransferase (EC 2.7.1.146), encoded by 1580_._171_._peg_._104 or 1580_._171_._peg_._1921.
- CTP + D-fructose-6-phosphate ⇌ H+ + CDP + D-fructose-1,6-bisphosphate in the cytosol. CTP:D-fructose-6-phosphate 1-phosphotransferase (EC 2.7.1.11), encoded by 1580_._171_._peg_._2654 or 1580_._171_._peg_._2835.
- D-mannose-6-phosphate ⇌ D-fructose-6-phosphate in the cytosol. D-mannose-6-phosphate aldose-ketose-isomerase (EC 5.3.1.8), encoded by 1580_._171_._peg_._2701.
- D-glucose-6-phosphate ⇌ D-fructose-6-phosphate in the cytosol. D-glucose-6-phosphate aldose-ketose-isomerase (EC 5.3.1.9), encoded by 1580_._171_._peg_._988.
- H2O + D-Fructose 2,6-bisphosphate ⇌ Phosphate + 2 H+ + D-fructose-6-phosphate in the cytosol. beta-D-fructose-2,6-bisphosphate 2-phosphohydrolase (EC 3.1.3.46), encoded by 1580_._171_._peg_._1753.